Reactions with no subsystem in Homo sapiens (part 16 of 35)
Subsystem of MCF-7 (SysBioChalmers/EnzymeConstrained_humanModels), a genome-scale metabolic model of Homo sapiens. It holds 8118 reactions and 1753 genes.

3700. (No2) (HMR_3466No2)
   12.8601 prot_Q15067 [extracellular] + pmet_HMR_3466 [peroxisome] -> (2E,6Z,9Z,12Z)-octadecatetraenoyl-CoA [peroxisome] + H2O2 [peroxisome]
   Genes: ACOX1

3701. (No2) (HMR_3470No2)
   12.8601 prot_Q15067 [extracellular] + pmet_HMR_3470 [peroxisome] -> (2E,4Z,7Z,10Z)-hexadecatetraenoyl-CoA [peroxisome] + H2O2 [peroxisome]
   Genes: ACOX1

3702. (No2) (HMR_3057No2)
   12.8601 prot_Q15067 [extracellular] + pmet_HMR_3057 [peroxisome] -> (2E)-hexacosenoyl-CoA [peroxisome] + H2O2 [peroxisome]
   Genes: ACOX1

3703. (No2) (HMR_3062No2)
   12.8601 prot_Q15067 [extracellular] + pmet_HMR_3062 [peroxisome] -> (2E)-tetracosenoyl-CoA [peroxisome] + H2O2 [peroxisome]
   Genes: ACOX1

3704. (No2) (HMR_3066No2)
   12.8601 prot_Q15067 [extracellular] + pmet_HMR_3066 [peroxisome] -> (2E)-docosenoyl-CoA [peroxisome] + H2O2 [peroxisome]
   Genes: ACOX1

3705. (No2) (HMR_3070No2)
   12.8601 prot_Q15067 [extracellular] + pmet_HMR_3070 [peroxisome] -> (2E)-eicosenoyl-CoA [peroxisome] + H2O2 [peroxisome]
   Genes: ACOX1

3706. (No2) (HMR_3074No2)
   12.8601 prot_Q15067 [extracellular] + pmet_HMR_3074 [peroxisome] -> (2E)-octadecenoyl-CoA [peroxisome] + H2O2 [peroxisome]
   Genes: ACOX1

3707. (No2) (HMR_3078No2)
   3.56125e-06 prot_Q15067 [extracellular] + pmet_HMR_3078 [peroxisome] -> (2E)-hexadecenoyl-CoA [peroxisome] + H2O2 [peroxisome]
   Genes: ACOX1

3708. (No2) (HMR_3082No2)
   12.8601 prot_Q15067 [extracellular] + pmet_HMR_3082 [peroxisome] -> (2E)-tetradecenoyl-CoA [peroxisome] + H2O2 [peroxisome]
   Genes: ACOX1

3709. (No2) (HMR_3086No2)
   12.8601 prot_Q15067 [extracellular] + pmet_HMR_3086 [peroxisome] -> (2E)-dodecenoyl-CoA [peroxisome] + H2O2 [peroxisome]
   Genes: ACOX1

3710. (No2) (HMR_3090No2)
   0.000181554 prot_Q15067 [extracellular] + pmet_HMR_3090 [peroxisome] -> (2E)-decenoyl-CoA [peroxisome] + H2O2 [peroxisome]
   Genes: ACOX1

3711. (No2) (HMR_3094No2)
   8.00512e-05 prot_Q15067 [extracellular] + pmet_HMR_3094 [peroxisome] -> (2E)-octenoyl-CoA [peroxisome] + H2O2 [peroxisome]
   Genes: ACOX1

3712. (No2) (HMR_3098No2)
   0.0031211 prot_Q15067 [extracellular] + pmet_HMR_3098 [peroxisome] -> (2E)-hexenoyl-CoA [peroxisome] + H2O2 [peroxisome]
   Genes: ACOX1

3713. (No2) (HMR_3102No2)
   0.00123457 prot_Q15067 [extracellular] + pmet_HMR_3102 [peroxisome] -> crotonyl-CoA [peroxisome] + H2O2 [peroxisome]
   Genes: ACOX1

3714. (No2) (HMR_3326No2)
   12.8601 prot_Q15067 [extracellular] + pmet_HMR_3326 [peroxisome] -> H2O2 [peroxisome] + trans,cis-2,17-hexacosadienoyl-CoA [peroxisome]
   Genes: ACOX1

3715. (No2) (HMR_3330No2)
   12.8601 prot_Q15067 [extracellular] + pmet_HMR_3330 [peroxisome] -> H2O2 [peroxisome] + trans,cis-2,15-tetracosadienoyl-CoA [peroxisome]
   Genes: ACOX1

3716. (No2) (HMR_3334No2)
   12.8601 prot_Q15067 [extracellular] + pmet_HMR_3334 [peroxisome] -> H2O2 [peroxisome] + trans,cis-2,13-docosadienoyl-CoA [peroxisome]
   Genes: ACOX1

3717. (No2) (HMR_3338No2)
   12.8601 prot_Q15067 [extracellular] + pmet_HMR_3338 [peroxisome] -> H2O2 [peroxisome] + trans,cis-2,11-eicosadienoyl-CoA [peroxisome]
   Genes: ACOX1

3718. (No2) (HMR_3342No2)
   12.8601 prot_Q15067 [extracellular] + pmet_HMR_3342 [peroxisome] -> H2O2 [peroxisome] + trans,cis-octadeca-2,9-dienoyl-CoA [peroxisome]
   Genes: ACOX1

3719. (No2) (HMR_3346No2)
   12.8601 prot_Q15067 [extracellular] + pmet_HMR_3346 [peroxisome] -> H2O2 [peroxisome] + trans,cis-hexadeca-2,7-dienoyl-CoA [peroxisome]
   Genes: ACOX1

3720. (No2) (HMR_3350No2)
   12.8601 prot_Q15067 [extracellular] + pmet_HMR_3350 [peroxisome] -> H2O2 [peroxisome] + trans,cis-myristo-2,5-dienoyl-CoA [peroxisome]
   Genes: ACOX1

3721. (No2) (HMR_3364No2)
   12.8601 prot_Q15067 [extracellular] + pmet_HMR_3364 [peroxisome] -> H2O2 [peroxisome] + trans,cis-hexadeca-2,9-dienoyl-CoA [peroxisome]
   Genes: ACOX1

3722. (No2) (HMR_3369No2)
   12.8601 prot_Q15067 [extracellular] + pmet_HMR_3369 [peroxisome] -> H2O2 [peroxisome] + trans,cis-myristo-2,7-dienoyl-CoA [peroxisome]
   Genes: ACOX1

3723. (No2) (HMR_3301No2)
   12.8601 prot_Q15067 [extracellular] + pmet_HMR_3301 [peroxisome] -> H2O2 [peroxisome] + trans,cis,cis-2,9,12-octadecatrienoyl-CoA [peroxisome]
   Genes: ACOX1

3724. (No2) (HMR_3306No2)
   12.8601 prot_Q15067 [extracellular] + pmet_HMR_3306 [peroxisome] -> H2O2 [peroxisome] + trans,cis,cis-2,7,10-hexadecatrienoyl-CoA [peroxisome]
   Genes: ACOX1

3725. (No2) (HMR_3311No2)
   12.8601 prot_Q15067 [extracellular] + pmet_HMR_3311 [peroxisome] -> H2O2 [peroxisome] + trans-2-cis,cis-5,8-tetradecatrienoyl-CoA [peroxisome]
   Genes: ACOX1

3726. (No2) (HMR_3321No2)
   12.8601 prot_Q15067 [extracellular] + pmet_HMR_3321 [peroxisome] -> 2-trans-4-cis-decadienoyl-CoA [peroxisome] + 2 H+ [peroxisome]
   Genes: ACOX1

3727. (No2) (HMR_3356No2)
   12.8601 prot_Q15067 [extracellular] + pmet_HMR_3356 [peroxisome] -> H2O2 [peroxisome] + trans,cis-2,13-eicosadienoyl-CoA [peroxisome]
   Genes: ACOX1

3728. (No2) (HMR_3360No2)
   12.8601 prot_Q15067 [extracellular] + pmet_HMR_3360 [peroxisome] -> H2O2 [peroxisome] + trans,cis-octadeca-2,11-dienoyl-CoA [peroxisome]
   Genes: ACOX1

3729. (No15) (HMR_0030No15)
   12.8601 prot_Q15067 [extracellular] + pmet_HMR_0030 [cytosol] -> activation-ppara [nucleus]
   Genes: ACOX1

3730. (No2) (HMR_1637No2)
   12.8601 prot_Q15067 [extracellular] + pmet_HMR_1637 [mitochondria] -> 3alpha,7alpha,12alpha-trihydroxy-5beta-cholest-24-enoyl-CoA [mitochondria] + H2O2 [mitochondria]
   Genes: ACOX1

3731. (No16) (HMR_6432No16)
   12.8601 prot_Q15067 [extracellular] + pmet_HMR_6432 [mitochondria] -> 11-carboxy-alpha-tocotrienol [mitochondria] + AMP [mitochondria] + H2O2 [mitochondria] + NADH [mitochondria] + PPi [mitochondria] + propanoyl-CoA [mitochondria]
   Genes: ACOX1

3732. (No17) (HMR_6433No17)
   12.8601 prot_Q15067 [extracellular] + pmet_HMR_6433 [mitochondria] -> 9-carboxy-alpha-tocotrienol [mitochondria] + acetyl-CoA [mitochondria] + AMP [mitochondria] + H2O2 [mitochondria] + NADH [mitochondria] + PPi [mitochondria]
   Genes: ACOX1

3733. (No17) (HMR_6435No17)
   12.8601 prot_Q15067 [extracellular] + pmet_HMR_6435 [mitochondria] -> 5-carboxy-alpha-chromanol [mitochondria] + acetyl-CoA [mitochondria] + AMP [mitochondria] + H2O2 [mitochondria] + NADH [mitochondria] + PPi [mitochondria]
   Genes: ACOX1

3734. (No16) (HMR_6436No16)
   12.8601 prot_Q15067 [extracellular] + pmet_HMR_6436 [mitochondria] -> 3-carboxy-alpha-chromanol [mitochondria] + AMP [mitochondria] + H2O2 [mitochondria] + NADH [mitochondria] + PPi [mitochondria] + propanoyl-CoA [mitochondria]
   Genes: ACOX1

3735. (No17) (HMR_6448No17)
   12.8601 prot_Q15067 [extracellular] + pmet_HMR_6448 [mitochondria] -> 9-carboxy-gamma-tocotrienol [mitochondria] + acetyl-CoA [mitochondria] + AMP [mitochondria] + H2O2 [mitochondria] + NADH [mitochondria] + PPi [mitochondria]
   Genes: ACOX1

3736. (No16) (HMR_6450No16)
   12.8601 prot_Q15067 [extracellular] + pmet_HMR_6450 [mitochondria] -> 7-carboxy-gamma-tocotrienol [mitochondria] + AMP [mitochondria] + H2O2 [mitochondria] + NADH [mitochondria] + PPi [mitochondria] + propanoyl-CoA [mitochondria]
   Genes: ACOX1

3737. (No17) (HMR_6451No17)
   12.8601 prot_Q15067 [extracellular] + pmet_HMR_6451 [mitochondria] -> 5-carboxy-gamma-chromanol [mitochondria] + acetyl-CoA [mitochondria] + AMP [mitochondria] + H2O2 [mitochondria] + NADH [mitochondria] + PPi [mitochondria]
   Genes: ACOX1

3738. (No16) (HMR_6453No16)
   12.8601 prot_Q15067 [extracellular] + pmet_HMR_6453 [mitochondria] -> AMP [mitochondria] + gamma-carboxyethyl-hydroxychroman [mitochondria] + H2O2 [mitochondria] + NADH [mitochondria] + PPi [mitochondria] + propanoyl-CoA [mitochondria]
   Genes: ACOX1

3739. (No16) (HMR_6471No16)
   12.8601 prot_Q15067 [extracellular] + pmet_HMR_6471 [mitochondria] -> 9-carboxy-gamma-chromanol [mitochondria] + acetyl-CoA [mitochondria] + AMP [mitochondria] + H2O2 [mitochondria] + NADH [mitochondria] + PPi [mitochondria]
   Genes: ACOX1

3740. (No16) (HMR_6472No16)
   12.8601 prot_Q15067 [extracellular] + pmet_HMR_6472 [mitochondria] -> 7-carboxy-gamma-chromanol [mitochondria] + AMP [mitochondria] + H2O2 [mitochondria] + NADH [mitochondria] + PPi [mitochondria] + propanoyl-CoA [mitochondria]
   Genes: ACOX1

3741. (No16) (HMR_6473No16)
   12.8601 prot_Q15067 [extracellular] + pmet_HMR_6473 [mitochondria] -> 5-carboxy-gamma-chromanol [mitochondria] + acetyl-CoA [mitochondria] + AMP [mitochondria] + H2O2 [mitochondria] + NADH [mitochondria] + PPi [mitochondria]
   Genes: ACOX1

3742. draw_prot_Q15102
   25.7341 prot_pool -> prot_Q15102  (extracellular)
   Genes: PAFAH1B3

3743. (No2) (HMR_7611No2)
   pmet_HMR_7611 [cytosol] + 7.50751e-06 prot_Q15102 [extracellular] -> 1-organyl-2-lyso-sn-glycero-3-phosphocholine [cytosol] + acetate [cytosol]
   Genes: PAFAH1B3

3744. draw_prot_Q15118
   49.2439 prot_pool -> prot_Q15118  (extracellular)
   Genes: PDK1

3745. (No3) (HMR_9517No3)
   pmet_HMR_9517 [cytosol] + 8.81834e-05 prot_Q15118 [extracellular] -> [pyruvate dehydrogenase (acetyl transferring)]-phosphate [cytosol] + ADP [cytosol]
   Genes: PDK1

3746. draw_prot_Q15119
   46.1535 prot_pool -> prot_Q15119  (extracellular)
   Genes: PDK2

3747. (No1) (HMR_9517No1)
   pmet_HMR_9517 [cytosol] + 8.81834e-05 prot_Q15119 [extracellular] -> [pyruvate dehydrogenase (acetyl transferring)]-phosphate [cytosol] + ADP [cytosol]
   Genes: PDK2

3748. draw_prot_Q15120
   46.9384 prot_pool -> prot_Q15120  (extracellular)
   Genes: PDK3

3749. (No2) (HMR_9517No2)
   pmet_HMR_9517 [cytosol] + 8.81834e-05 prot_Q15120 [extracellular] -> [pyruvate dehydrogenase (acetyl transferring)]-phosphate [cytosol] + ADP [cytosol]
   Genes: PDK3

3750. draw_prot_Q15124
   62.2248 prot_pool -> prot_Q15124  (extracellular)
   Genes: PGM5

3751. (No2) (HMR_4396No2)
   pmet_HMR_4396 [cytosol] + 1.67508e-07 prot_Q15124 [extracellular] -> glucose-6-phosphate [cytosol]
   Genes: PGM5

3752. (reversible) (No2) (HMR_4396_REVNo2)
   1.67508e-07 prot_Q15124 [extracellular] + pmet_HMR_4396_REV [cytosol] -> glucose-1-phosphate [cytosol]
   Genes: PGM5

3753. draw_prot_Q15125
   26.3525 prot_pool -> prot_Q15125  (extracellular)
   Genes: EBP

3754. draw_prot_Q15126
   21.9947 prot_pool -> prot_Q15126  (extracellular)
   Genes: PMVK

3755. draw_prot_Q15131
   41.0377 prot_pool -> prot_Q15131  (extracellular)
   Genes: CDK10

3756. (No264) (HMR_9577No264)
   pmet_HMR_9577 [cytosol] + 0.000992063 prot_Q15131 [extracellular] -> ADP [cytosol] + phosphoprotein [cytosol]
   Genes: CDK10

3757. draw_prot_Q15147
   134.462 prot_pool -> prot_Q15147  (extracellular)
   Genes: PLCB4

3758. (No1) (HMR_6559No1)
   pmet_HMR_6559 [cytosol] + 3.20513e-07 prot_Q15147 [extracellular] -> 1,2-diacylglycerol-LD-TAG pool [cytosol] + D-myo-inositol-1,4,5-trisphosphate [cytosol]
   Genes: PLCB4

3759. (No1) (HMR_8822No1)
   3.20513e-07 prot_Q15147 [extracellular] + pmet_HMR_8822 [cytosol] -> 1,2-diacylglycerol-LD-TAG pool [cytosol] + 1D-myo-inositol-1,4-bisphosphate [cytosol]
   Genes: PLCB4

3760. (No1) (HMR_8832No1)
   3.20513e-07 prot_Q15147 [extracellular] + pmet_HMR_8832 [cytosol] -> 1,2-diacylglycerol-LD-TAG pool [cytosol] + inositol-1-phosphate [cytosol]
   Genes: PLCB4

3761. draw_prot_Q15181
   32.6597 prot_pool -> prot_Q15181  (extracellular)
   Genes: PPA1

3762. (No4) (HMR_3975No4)
   pmet_HMR_3975 [endoplasmic reticulum] + 4.97587e-06 prot_Q15181 [extracellular] -> 2 Pi [endoplasmic reticulum]
   Genes: PPA1

3763. (No4) (HMR_3977No4)
   4.97587e-06 prot_Q15181 [extracellular] + pmet_HMR_3977 [cytosol] -> 2 Pi [cytosol]
   Genes: PPA1

3764. (No4) (HMR_6912No4)
   4.97587e-06 prot_Q15181 [extracellular] + pmet_HMR_6912 [mitochondria] -> 2 Pi [mitochondria]
   Genes: PPA1

3765. draw_prot_Q15185
   18.6972 prot_pool -> prot_Q15185  (extracellular)
   Genes: PTGES3

3766. (No1) (HMR_1312No1)
   pmet_HMR_1312 [cytosol] + 5.55556e-06 prot_Q15185 [extracellular] -> prostaglandin E2 [cytosol]
   Genes: PTGES3

3767. draw_prot_Q15208
   54.1896 prot_pool -> prot_Q15208  (extracellular)
   Genes: STK38

3768. (No96) (HMR_9577No96)
   pmet_HMR_9577 [cytosol] + 1.73611 prot_Q15208 [extracellular] -> ADP [cytosol] + phosphoprotein [cytosol]
   Genes: STK38

3769. draw_prot_Q15262
   162.101 prot_pool -> prot_Q15262  (extracellular)
   Genes: PTPRK

3770. (No39) (HMR_7618No39)
   pmet_HMR_7618 [cytosol] + 1.07666e-06 prot_Q15262 [extracellular] -> L-tyrosine [cytosol] + Pi [cytosol]
   Genes: PTPRK

3771. draw_prot_Q15274
   30.8454 prot_pool -> prot_Q15274  (extracellular)
   Genes: QPRT

3772. draw_prot_Q15349
   83.238 prot_pool -> prot_Q15349  (extracellular)
   Genes: RPS6KA2

3773. (No36) (HMR_9577No36)
   pmet_HMR_9577 [cytosol] + 1.73611 prot_Q15349 [extracellular] -> ADP [cytosol] + phosphoprotein [cytosol]
   Genes: RPS6KA2

3774. draw_prot_Q15375
   112.095 prot_pool -> prot_Q15375  (extracellular)
   Genes: EPHA7

3775. (No32) (HMR_7617No32)
   pmet_HMR_7617 [cytosol] + 5.05051e-06 prot_Q15375 [extracellular] -> tyrosine-phosphate [cytosol] + ADP [cytosol]
   Genes: EPHA7

3776. draw_prot_Q15392
   60.1006 prot_pool -> prot_Q15392  (extracellular)
   Genes: DHCR24

3777. draw_prot_Q15418
   82.7222 prot_pool -> prot_Q15418  (extracellular)
   Genes: RPS6KA1

3778. (No116) (HMR_9577No116)
   pmet_HMR_9577 [cytosol] + 1.73611 prot_Q15418 [extracellular] -> ADP [cytosol] + phosphoprotein [cytosol]
   Genes: RPS6KA1

3779. draw_prot_Q15569
   67.6842 prot_pool -> prot_Q15569  (extracellular)
   Genes: TESK1

3780. (No22) (HMR_7617No22)
   pmet_HMR_7617 [cytosol] + 5.29101e-05 prot_Q15569 [extracellular] -> tyrosine-phosphate [cytosol] + ADP [cytosol]
   Genes: TESK1

3781. (No87) (HMR_9577No87)
   5.29101e-05 prot_Q15569 [extracellular] + pmet_HMR_9577 [cytosol] -> ADP [cytosol] + phosphoprotein [cytosol]
   Genes: TESK1

3782. draw_prot_Q15735
   107.197 prot_pool -> prot_Q15735  (extracellular)
   Genes: INPP5J

3783. (No3) (HMR_6560No3)
   pmet_HMR_6560 [cytosol] + 9.6848e-07 prot_Q15735 [extracellular] -> 1D-myo-inositol-1,4-bisphosphate [cytosol] + Pi [cytosol]
   Genes: INPP5J

3784. (No3) (HMR_6565No3)
   9.6848e-07 prot_Q15735 [extracellular] + pmet_HMR_6565 [cytosol] -> 1D-myo-inositol-1,3,4-trisphosphate [cytosol] + Pi [cytosol]
   Genes: INPP5J

3785. draw_prot_Q15738
   41.8998 prot_pool -> prot_Q15738  (extracellular)
   Genes: NSDHL

3786. draw_prot_Q15759
   41.357 prot_pool -> prot_Q15759  (extracellular)
   Genes: MAPK11

3787. (No265) (HMR_9577No265)
   pmet_HMR_9577 [cytosol] + 0.000283447 prot_Q15759 [extracellular] -> ADP [cytosol] + phosphoprotein [cytosol]
   Genes: MAPK11

3788. draw_prot_Q15800
   35.2152 prot_pool -> prot_Q15800  (extracellular)
   Genes: MSMO1

3789. (No1) (HMR_1490No1)
   pmet_HMR_1490 [cytosol] + 1.17702e-05 prot_Q15800 [extracellular] -> 4alpha-hydroxymethyl-4beta-methyl-5alpha-cholesta-8,24-dien-3beta-ol [cytosol] + H2O [cytosol] + NADP+ [cytosol]
   Genes: MSMO1

3790. (No1) (HMR_1493No1)
   1.17702e-05 prot_Q15800 [extracellular] + pmet_HMR_1493 [cytosol] -> 4alpha-formyl-4beta-methyl-5alpha-cholesta-8,24-dien-3beta-ol [cytosol] + 2 H2O [cytosol] + NADP+ [cytosol]
   Genes: MSMO1

3791. (No1) (HMR_1494No1)
   1.17702e-05 prot_Q15800 [extracellular] + pmet_HMR_1494 [cytosol] -> 4alpha-carboxy-4beta-methyl-5alpha-cholesta-8,24-dien-3beta-ol [cytosol] + H2O [cytosol] + NADP+ [cytosol]
   Genes: MSMO1

3792. (No1) (HMR_1502No1)
   1.17702e-05 prot_Q15800 [extracellular] + pmet_HMR_1502 [cytosol] -> 4alpha-hydroxymethyl-5alpha-cholesta-8,24-dien-3beta-ol [cytosol] + H2O [cytosol] + NADP+ [cytosol]
   Genes: MSMO1

3793. (No1) (HMR_1503No1)
   1.17702e-05 prot_Q15800 [extracellular] + pmet_HMR_1503 [cytosol] -> 4alpha-formyl-5alpha-cholesta-8,24-dien-3beta-ol [cytosol] + 2 H2O [cytosol] + NADP+ [cytosol]
   Genes: MSMO1

3794. (No1) (HMR_1504No1)
   1.17702e-05 prot_Q15800 [extracellular] + pmet_HMR_1504 [cytosol] -> 4alpha-carboxy-5alpha-cholesta-8,24-dien-3beta-ol [cytosol] + H2O [cytosol] + NADP+ [cytosol]
   Genes: MSMO1

3795. (No1) (HMR_1543No1)
   1.17702e-05 prot_Q15800 [extracellular] + pmet_HMR_1543 [cytosol] -> 4alpha-hydroxymethyl-4beta-methyl-5alpha-cholesta-8-en-3beta-ol [cytosol] + H2O [cytosol] + NADP+ [cytosol]
   Genes: MSMO1

3796. (No1) (HMR_1544No1)
   1.17702e-05 prot_Q15800 [extracellular] + pmet_HMR_1544 [cytosol] -> 4alpha-formyl-4beta-methyl-5alpha-cholesta-8-en-3beta-ol [cytosol] + 2 H2O [cytosol] + NADP+ [cytosol]
   Genes: MSMO1

3797. (No1) (HMR_1545No1)
   1.17702e-05 prot_Q15800 [extracellular] + pmet_HMR_1545 [cytosol] -> 4alpha-carboxy-4beta-methyl-5alpha-cholesta-8-en-3beta-ol [cytosol] + H2O [cytosol] + NADP+ [cytosol]
   Genes: MSMO1

3798. (No1) (HMR_1548No1)
   1.17702e-05 prot_Q15800 [extracellular] + pmet_HMR_1548 [cytosol] -> 4alpha-hydroxymethyl-5alpha-cholesta-8-en-3beta-ol [cytosol] + H2O [cytosol] + NADP+ [cytosol]
   Genes: MSMO1

3799. (No1) (HMR_1549No1)
   1.17702e-05 prot_Q15800 [extracellular] + pmet_HMR_1549 [cytosol] -> 4alpha-formyl-5alpha-cholesta-8-en-3beta-ol [cytosol] + 2 H2O [cytosol] + NADP+ [cytosol]
   Genes: MSMO1

3800. (No1) (HMR_1550No1)
   1.17702e-05 prot_Q15800 [extracellular] + pmet_HMR_1550 [cytosol] -> 4alpha-carboxy-5alpha-cholesta-8-en-3beta-ol [cytosol] + H2O [cytosol] + NADP+ [cytosol]
   Genes: MSMO1

3801. draw_prot_Q15831
   48.6354 prot_pool -> prot_Q15831  (extracellular)
   Genes: STK11

3802. (No117) (HMR_9577No117)
   pmet_HMR_9577 [cytosol] + 1.73611 prot_Q15831 [extracellular] -> ADP [cytosol] + phosphoprotein [cytosol]
   Genes: STK11

3803. draw_prot_Q15904
   52.0255 prot_pool -> prot_Q15904  (extracellular)
   Genes: ATP6AP1

3804. (No18) (HMR_6916No18)
   pmet_HMR_6916 [mitochondria] + 1.16713e-06 prot_Q15904 [extracellular] -> ATP [mitochondria] + 4 H+ [mitochondria] + H2O [mitochondria]
   Genes: ATP6AP1

3805. draw_prot_Q16134
   68.4947 prot_pool -> prot_Q16134  (extracellular)
   Genes: ETFDH

3806. (No4) (HMR_6911No4)
   pmet_HMR_6911 [mitochondria] + 3.4125e-06 prot_Q16134 [extracellular] -> FAD [mitochondria] + ubiquinol [mitochondria]
   Genes: ETFDH

3807. (reversible) (No4) (HMR_6911_REVNo4)
   3.4125e-06 prot_Q16134 [extracellular] + pmet_HMR_6911_REV [mitochondria] -> FADH2 [mitochondria] + ubiquinone [mitochondria]
   Genes: ETFDH

3808. draw_prot_Q16222
   58.7683 prot_pool -> prot_Q16222  (extracellular)
   Genes: UAP1

3809. (No1) (HMR_4158No1)
   pmet_HMR_4158 [cytosol] + 7.86906e-05 prot_Q16222 [extracellular] -> PPi [cytosol] + UDP-N-acetylglucosamine [cytosol]
   Genes: UAP1

3810. draw_prot_Q16512
   103.931 prot_pool -> prot_Q16512  (extracellular)
   Genes: PKN1

3811. (No124) (HMR_9577No124)
   pmet_HMR_9577 [cytosol] + 2.80584e-05 prot_Q16512 [extracellular] -> ADP [cytosol] + phosphoprotein [cytosol]
   Genes: PKN1

3812. draw_prot_Q16513
   112.034 prot_pool -> prot_Q16513  (extracellular)
   Genes: PKN2

3813. (No25) (HMR_9577No25)
   pmet_HMR_9577 [cytosol] + 2.80584e-05 prot_Q16513 [extracellular] -> ADP [cytosol] + phosphoprotein [cytosol]
   Genes: PKN2

3814. draw_prot_Q16539
   41.293 prot_pool -> prot_Q16539  (extracellular)
   Genes: MAPK14

3815. (No95) (HMR_9577No95)
   pmet_HMR_9577 [cytosol] + 0.000283447 prot_Q16539 [extracellular] -> ADP [cytosol] + phosphoprotein [cytosol]
   Genes: MAPK14

3816. draw_prot_Q16584
   92.6877 prot_pool -> prot_Q16584  (extracellular)
   Genes: MAP3K11

3817. (No242) (HMR_9577No242)
   pmet_HMR_9577 [cytosol] + 0.00106838 prot_Q16584 [extracellular] -> ADP [cytosol] + phosphoprotein [cytosol]
   Genes: MAP3K11

3818. draw_prot_Q16595
   23.1349 prot_pool -> prot_Q16595  (extracellular)
   Genes: FXN

3819. (No2) (HMR_3991No2)
   pmet_HMR_3991 + 0.00220022 prot_Q16595 -> 4 Fe3+ + 2 H2O  (extracellular)
   Genes: FXN

3820. draw_prot_Q16620
   91.998 prot_pool -> prot_Q16620  (extracellular)
   Genes: NTRK2

3821. (No41) (HMR_7617No41)
   pmet_HMR_7617 [cytosol] + 5.05051e-06 prot_Q16620 [extracellular] -> tyrosine-phosphate [cytosol] + ADP [cytosol]
   Genes: NTRK2

3822. draw_prot_Q16635
   33.4587 prot_pool -> prot_Q16635  (extracellular)
   Genes: TAFAZZIN

3823. (No2) (HMR_0158No2)
   pmet_HMR_0158 [mitochondria] + 5.04134e-07 prot_Q16635 [extracellular] -> butyryl-CoA [cytosol] + L-carnitine [mitochondria]
   Genes: TAFAZZIN

3824. (reversible) (No2) (HMR_0158_REVNo2)
   5.04134e-07 prot_Q16635 [extracellular] + pmet_HMR_0158_REV [cytosol] -> butyryl-CoA [mitochondria] + L-carnitine [cytosol]
   Genes: TAFAZZIN

3825. draw_prot_Q16644
   42.9866 prot_pool -> prot_Q16644  (extracellular)
   Genes: MAPKAPK3

3826. (No105) (HMR_9577No105)
   pmet_HMR_9577 [cytosol] + 1.73611 prot_Q16644 [extracellular] -> ADP [cytosol] + phosphoprotein [cytosol]
   Genes: MAPKAPK3

3827. draw_prot_Q16659
   82.68 prot_pool -> prot_Q16659  (extracellular)
   Genes: MAPK6

3828. (No32) (HMR_9577No32)
   pmet_HMR_9577 [cytosol] + 0.000283447 prot_Q16659 [extracellular] -> ADP [cytosol] + phosphoprotein [cytosol]
   Genes: MAPK6

3829. draw_prot_Q16667
   23.8049 prot_pool -> prot_Q16667  (extracellular)
   Genes: CDKN3

3830. (No13) (HMR_7618No13)
   pmet_HMR_7618 [cytosol] + 1.07666e-06 prot_Q16667 [extracellular] -> L-tyrosine [cytosol] + Pi [cytosol]
   Genes: CDKN3

3831. (No11) (HMR_9578No11)
   1.07666e-06 prot_Q16667 [extracellular] + pmet_HMR_9578 [cytosol] -> [protein] [cytosol] + Pi [cytosol]
   Genes: CDKN3

3832. draw_prot_Q16678
   60.8455 prot_pool -> prot_Q16678  (extracellular)
   Genes: CYP1B1

3833. (No1) (HMR_8566No1)
   pmet_HMR_8566 [cytosol] + 2.17865e-05 prot_Q16678 [extracellular] -> 6-hydroxymelatonin [cytosol] + H2O [cytosol] + NADP+ [cytosol]
   Genes: CYP1B1

3834. (No3) (HMR_7940No3)
   2.17865e-05 prot_Q16678 [extracellular] + pmet_HMR_7940 [endoplasmic reticulum] -> estrone [endoplasmic reticulum] + formate [endoplasmic reticulum] + 2 H2O [endoplasmic reticulum] + NADP+ [endoplasmic reticulum]
   Genes: CYP1B1

3835. (No3) (HMR_7941No3)
   2.17865e-05 prot_Q16678 [extracellular] + pmet_HMR_7941 [endoplasmic reticulum] -> estradiol-17beta [endoplasmic reticulum] + formate [endoplasmic reticulum] + 2 H2O [endoplasmic reticulum] + NADP+ [endoplasmic reticulum]
   Genes: CYP1B1

3836. (No3) (HMR_6657No3)
   2.17865e-05 prot_Q16678 [extracellular] + pmet_HMR_6657 [cytosol] -> 18-hydroxy-all-trans-retinoate [cytosol] + H2O [cytosol] + NADP+ [cytosol]
   Genes: CYP1B1

3837. (No3) (HMR_6658No3)
   2.17865e-05 prot_Q16678 [extracellular] + pmet_HMR_6658 [endoplasmic reticulum] -> 18-hydroxy-all-trans-retinoate [endoplasmic reticulum] + H2O [endoplasmic reticulum] + NADP+ [endoplasmic reticulum]
   Genes: CYP1B1

3838. (No1) (HMR_4548No1)
   2.26943e-06 prot_Q16678 [extracellular] + pmet_HMR_4548 [cytosol] -> hydroxide [cytosol] + melatonin [cytosol]
   Genes: CYP1B1

3839. (reversible) (No1) (HMR_4548_REVNo1)
   2.26943e-06 prot_Q16678 [extracellular] + pmet_HMR_4548_REV [cytosol] -> 6-hydroxymelatonin [cytosol] + H+ [cytosol]
   Genes: CYP1B1

3840. draw_prot_Q16690
   42.047 prot_pool -> prot_Q16690  (extracellular)
   Genes: DUSP5

3841. (No31) (HMR_7618No31)
   pmet_HMR_7618 [cytosol] + 1.07666e-06 prot_Q16690 [extracellular] -> L-tyrosine [cytosol] + Pi [cytosol]
   Genes: DUSP5

3842. (No34) (HMR_9578No34)
   1.07666e-06 prot_Q16690 [extracellular] + pmet_HMR_9578 [cytosol] -> [protein] [cytosol] + Pi [cytosol]
   Genes: DUSP5

3843. draw_prot_Q16698
   36.0673 prot_pool -> prot_Q16698  (extracellular)
   Genes: DECR1

3844. (No1) (HMR_3446No1)
   pmet_HMR_3446 [mitochondria] + 2.92398e-05 prot_Q16698 [extracellular] -> NADP+ [mitochondria] + trans-3-cis-8,11,14-eicosatetraenoyl-CoA [mitochondria]
   Genes: DECR1

3845. (No1) (HMR_3457No1)
   2.92398e-05 prot_Q16698 [extracellular] + pmet_HMR_3457 [mitochondria] -> (3Z,7Z,10Z)-hexadecatrienoyl-CoA [mitochondria] + NADP+ [mitochondria]
   Genes: DECR1

3846. (No1) (HMR_3461No1)
   2.92398e-05 prot_Q16698 [extracellular] + pmet_HMR_3461 [peroxisome] -> NADP+ [peroxisome] + trans-3-cis-8,11,14-eicosatetraenoyl-CoA [peroxisome]
   Genes: DECR1

3847. (No1) (HMR_3471No1)
   2.92398e-05 prot_Q16698 [extracellular] + pmet_HMR_3471 [peroxisome] -> (3Z,7Z,10Z)-hexadecatrienoyl-CoA [peroxisome] + NADP+ [peroxisome]
   Genes: DECR1

3848. (No1) (HMR_3322No1)
   6.40937e-05 prot_Q16698 [extracellular] + pmet_HMR_3322 [peroxisome] -> H+ [peroxisome] + NADH [peroxisome] + trans-3-decenoyl-CoA [peroxisome]
   Genes: DECR1

3849. (No1) (HMR_3296No1)
   6.40937e-05 prot_Q16698 [extracellular] + pmet_HMR_3296 [mitochondria] -> H+ [mitochondria] + NADH [mitochondria] + trans-3-decenoyl-CoA [mitochondria]
   Genes: DECR1

3850. (No7) (HMR_6433No7)
   6.40937e-05 prot_Q16698 [extracellular] + pmet_HMR_6433 [mitochondria] -> 9-carboxy-alpha-tocotrienol [mitochondria] + acetyl-CoA [mitochondria] + AMP [mitochondria] + H2O2 [mitochondria] + NADH [mitochondria] + PPi [mitochondria]
   Genes: DECR1

3851. (No7) (HMR_6435No7)
   6.40937e-05 prot_Q16698 [extracellular] + pmet_HMR_6435 [mitochondria] -> 5-carboxy-alpha-chromanol [mitochondria] + acetyl-CoA [mitochondria] + AMP [mitochondria] + H2O2 [mitochondria] + NADH [mitochondria] + PPi [mitochondria]
   Genes: DECR1

3852. (No7) (HMR_6448No7)
   6.40937e-05 prot_Q16698 [extracellular] + pmet_HMR_6448 [mitochondria] -> 9-carboxy-gamma-tocotrienol [mitochondria] + acetyl-CoA [mitochondria] + AMP [mitochondria] + H2O2 [mitochondria] + NADH [mitochondria] + PPi [mitochondria]
   Genes: DECR1

3853. (No7) (HMR_6451No7)
   6.40937e-05 prot_Q16698 [extracellular] + pmet_HMR_6451 [mitochondria] -> 5-carboxy-gamma-chromanol [mitochondria] + acetyl-CoA [mitochondria] + AMP [mitochondria] + H2O2 [mitochondria] + NADH [mitochondria] + PPi [mitochondria]
   Genes: DECR1

3854. (reversible) (No1) (HMR_3457_REVNo1)
   6.40937e-05 prot_Q16698 [extracellular] + pmet_HMR_3457_REV [mitochondria] -> (2E,4Z,7Z,10Z)-hexadecatetraenoyl-CoA [mitochondria] + H+ [mitochondria] + NADPH [mitochondria]
   Genes: DECR1

3855. (reversible) (No1) (HMR_3471_REVNo1)
   6.40937e-05 prot_Q16698 [extracellular] + pmet_HMR_3471_REV [peroxisome] -> (2E,4Z,7Z,10Z)-hexadecatetraenoyl-CoA [peroxisome] + H+ [peroxisome] + NADPH [peroxisome]
   Genes: DECR1

3856. draw_prot_Q16718
   13.4585 prot_pool -> prot_Q16718  (extracellular)
   Genes: NDUFA5

3857. (No14) (HMR_6921No14)
   pmet_HMR_6921 [mitochondria] + 2.37417e-07 prot_Q16718 [extracellular] -> 4 H+ [cytosol] + NAD+ [mitochondria] + ubiquinol [mitochondria]
   Genes: NDUFA5

3858. draw_prot_Q16719
   52.351 prot_pool -> prot_Q16719  (extracellular)
   Genes: KYNU

3859. draw_prot_Q16739
   44.8533 prot_pool -> prot_Q16739  (extracellular)
   Genes: UGCG

3860. draw_prot_Q16760
   134.525 prot_pool -> prot_Q16760  (extracellular)
   Genes: DGKD

3861. (No2) (HMR_0604No2)
   pmet_HMR_0604 [cytosol] + 1.20773e-05 prot_Q16760 [extracellular] -> ADP [cytosol] + phosphatidate-LD-TAG pool [cytosol]
   Genes: DGKD

3862. draw_prot_Q16762
   33.4286 prot_pool -> prot_Q16762  (extracellular)
   Genes: TST

3863. (No2) (HMR_6515No2)
   pmet_HMR_6515 [cytosol] + 5.17101e-05 prot_Q16762 [extracellular] -> pyruvate [cytosol] + thiosulfate [cytosol]
   Genes: TST

3864. draw_prot_Q16773
   47.8746 prot_pool -> prot_Q16773  (extracellular)
   Genes: KYAT1

3865. (No3) (HMR_4246No3)
   6.31313e-07 prot_Q16773 [extracellular] + pmet_HMR_4246 [cytosol] -> glutamate [cytosol] + H2O [cytosol] + xanthurenate [cytosol]
   Genes: KYAT1

3866. (reversible) (No3) (HMR_4246_REVNo3)
   6.31313e-07 prot_Q16773 [extracellular] + pmet_HMR_4246_REV [cytosol] -> 3-hydroxy-L-kynurenine [cytosol] + AKG [cytosol]
   Genes: KYAT1

3867. draw_prot_Q16774
   21.7254 prot_pool -> prot_Q16774  (extracellular)
   Genes: GUK1

3868. draw_prot_Q16775
   33.8055 prot_pool -> prot_Q16775  (extracellular)
   Genes: HAGH

3869. (No1) (HMR_3857No1)
   pmet_HMR_3857 [cytosol] + 1.59642e-07 prot_Q16775 [extracellular] -> D-lactate [cytosol] + GSH [cytosol]
   Genes: HAGH

3870. (No1) (HMR_8511No1)
   1.59642e-07 prot_Q16775 [extracellular] + pmet_HMR_8511 [mitochondria] -> D-lactate [mitochondria] + GSH [mitochondria]
   Genes: HAGH

3871. draw_prot_Q16795
   42.5092 prot_pool -> prot_Q16795  (extracellular)
   Genes: NDUFA9

3872. (No17) (HMR_6921No17)
   pmet_HMR_6921 [mitochondria] + 2.37417e-07 prot_Q16795 [extracellular] -> 4 H+ [cytosol] + NAD+ [mitochondria] + ubiquinol [mitochondria]
   Genes: NDUFA9

3873. draw_prot_Q16816
   45.0233 prot_pool -> prot_Q16816  (extracellular)
   Genes: PHKG1

3874. (No5) (HMR_9488No5)
   pmet_HMR_9488 [cytosol] + 1.14548e-05 prot_Q16816 [extracellular] -> [phosphorylase A] [cytosol] + 4 ADP [cytosol]
   Genes: PHKG1

3875. draw_prot_Q16822
   70.7295 prot_pool -> prot_Q16822  (extracellular)
   Genes: PCK2

3876. draw_prot_Q16825
   133.28 prot_pool -> prot_Q16825  (extracellular)
   Genes: PTPN21

3877. (No4) (HMR_7618No4)
   pmet_HMR_7618 [cytosol] + 1.07666e-06 prot_Q16825 [extracellular] -> L-tyrosine [cytosol] + Pi [cytosol]
   Genes: PTPN21

3878. draw_prot_Q16829
   44.9562 prot_pool -> prot_Q16829  (extracellular)
   Genes: DUSP7

3879. (No47) (HMR_7618No47)
   pmet_HMR_7618 [cytosol] + 1.07666e-06 prot_Q16829 [extracellular] -> L-tyrosine [cytosol] + Pi [cytosol]
   Genes: DUSP7

3880. (No46) (HMR_9578No46)
   1.07666e-06 prot_Q16829 [extracellular] + pmet_HMR_9578 [cytosol] -> [protein] [cytosol] + Pi [cytosol]
   Genes: DUSP7

3881. draw_prot_Q16831
   33.934 prot_pool -> prot_Q16831  (extracellular)
   Genes: UPP1

3882. draw_prot_Q16836
   34.2931 prot_pool -> prot_Q16836  (extracellular)
   Genes: HADH

3883. (No3) (HMR_3166No3)
   pmet_HMR_3166 [mitochondria] + 1.52877e-07 prot_Q16836 [extracellular] -> acetoacetyl-CoA [mitochondria] + H+ [mitochondria] + NADH [mitochondria]
   Genes: HADH

3884. (No3) (HMR_3757No3)
   1.52877e-07 prot_Q16836 [extracellular] + pmet_HMR_3757 [mitochondria] -> 2-methyl-3-oxopropanoate [mitochondria] + H+ [mitochondria] + NADH [mitochondria]
   Genes: HADH

3885. (No2) (HMR_3823No2)
   1.52877e-07 prot_Q16836 [extracellular] + pmet_HMR_3823 [mitochondria] -> 2-methylacetoacetyl-CoA [mitochondria] + H+ [mitochondria] + NADH [mitochondria]
   Genes: HADH

3886. (No3) (HMR_3450No3)
   1.52877e-07 prot_Q16836 [extracellular] + pmet_HMR_3450 [mitochondria] -> 3-oxo-dihomo-gamma-linolenoyl-CoA [mitochondria] + H+ [mitochondria] + NADH [mitochondria]
   Genes: HADH

3887. (No3) (HMR_3454No3)
   1.52877e-07 prot_Q16836 [extracellular] + pmet_HMR_3454 [mitochondria] -> 3-oxo-(6Z,9Z,12Z)-octadecatrienoyl-CoA [mitochondria] + H+ [mitochondria] + NADH [mitochondria]
   Genes: HADH

3888. (No3) (HMR_3109No3)
   1.52877e-07 prot_Q16836 [extracellular] + pmet_HMR_3109 [mitochondria] -> 3-oxodocosanoyl-CoA [mitochondria] + H+ [mitochondria] + NADH [mitochondria]
   Genes: HADH

3889. (No3) (HMR_3113No3)
   1.52877e-07 prot_Q16836 [extracellular] + pmet_HMR_3113 [mitochondria] -> 3-oxoeicosanoyl-CoA [mitochondria] + H+ [mitochondria] + NADH [mitochondria]
   Genes: HADH

3890. (No3) (HMR_3117No3)
   1.52877e-07 prot_Q16836 [extracellular] + pmet_HMR_3117 [mitochondria] -> 3-oxooctadecanoyl-CoA [mitochondria] + H+ [mitochondria] + NADH [mitochondria]
   Genes: HADH

3891. (No3) (HMR_3123No3)
   1.52877e-07 prot_Q16836 [extracellular] + pmet_HMR_3123 [mitochondria] -> 3-oxopalmitoyl-CoA [mitochondria] + H+ [mitochondria] + NADH [mitochondria]
   Genes: HADH

3892. (No3) (HMR_3130No3)
   1.52877e-07 prot_Q16836 [extracellular] + pmet_HMR_3130 [mitochondria] -> 3-oxotetradecanoyl-CoA [mitochondria] + H+ [mitochondria] + NADH [mitochondria]
   Genes: HADH

3893. (No3) (HMR_3137No3)
   1.52877e-07 prot_Q16836 [extracellular] + pmet_HMR_3137 [mitochondria] -> 3-oxododecanoyl-CoA [mitochondria] + H+ [mitochondria] + NADH [mitochondria]
   Genes: HADH

3894. (No3) (HMR_3144No3)
   1.52877e-07 prot_Q16836 [extracellular] + pmet_HMR_3144 [mitochondria] -> 3-oxodecanoyl-CoA [mitochondria] + H+ [mitochondria] + NADH [mitochondria]
   Genes: HADH

3895. (No3) (HMR_3151No3)
   1.52877e-07 prot_Q16836 [extracellular] + pmet_HMR_3151 [mitochondria] -> 3-oxooctanoyl-CoA [mitochondria] + H+ [mitochondria] + NADH [mitochondria]
   Genes: HADH

3896. (No3) (HMR_3158No3)
   1.52877e-07 prot_Q16836 [extracellular] + pmet_HMR_3158 [mitochondria] -> 3-oxohexanoyl-CoA [mitochondria] + H+ [mitochondria] + NADH [mitochondria]
   Genes: HADH

3897. (No8) (HMR_3398No8)
   9.17263e-07 prot_Q16836 [extracellular] + pmet_HMR_3398 [mitochondria] -> 7 acetyl-CoA [mitochondria] + 5 FADH2 [mitochondria] + 6 H+ [mitochondria] + 6 NADH [mitochondria]
   Genes: HADH

3898. (No8) (HMR_3406No8)
   1.22302e-06 prot_Q16836 [extracellular] + pmet_HMR_3406 [mitochondria] -> 9 acetyl-CoA [mitochondria] + 7 FADH2 [mitochondria] + 8 H+ [mitochondria] + 8 NADH [mitochondria]
   Genes: HADH

3899. (No8) (HMR_3407No8)
   1.22302e-06 prot_Q16836 [extracellular] + pmet_HMR_3407 [mitochondria] -> 9 acetyl-CoA [mitochondria] + 7 FADH2 [mitochondria] + 8 H+ [mitochondria] + 8 NADH [mitochondria]
   Genes: HADH

3900. (No8) (HMR_3408No8)
   1.22302e-06 prot_Q16836 [extracellular] + pmet_HMR_3408 [mitochondria] -> 9 acetyl-CoA [mitochondria] + 7 FADH2 [mitochondria] + 8 H+ [mitochondria] + 8 NADH [mitochondria]
   Genes: HADH

3901. (No8) (HMR_3409No8)
   1.22302e-06 prot_Q16836 [extracellular] + pmet_HMR_3409 [mitochondria] -> 9 acetyl-CoA [mitochondria] + 6 FADH2 [mitochondria] + 8 H+ [mitochondria] + 8 NADH [mitochondria]
   Genes: HADH

3902. (No8) (HMR_3411No8)
   1.37589e-06 prot_Q16836 [extracellular] + pmet_HMR_3411 [mitochondria] -> 10 acetyl-CoA [mitochondria] + 8 FADH2 [mitochondria] + 9 H+ [mitochondria] + 9 NADH [mitochondria]
   Genes: HADH

3903. (No8) (HMR_3413No8)
   1.37589e-06 prot_Q16836 [extracellular] + pmet_HMR_3413 [mitochondria] -> 10 acetyl-CoA [mitochondria] + 7 FADH2 [mitochondria] + 9 H+ [mitochondria] + 9 NADH [mitochondria]
   Genes: HADH

3904. (No8) (HMR_3414No8)
   1.37589e-06 prot_Q16836 [extracellular] + pmet_HMR_3414 [mitochondria] -> 10 acetyl-CoA [mitochondria] + 6 FADH2 [mitochondria] + 9 H+ [mitochondria] + 9 NADH [mitochondria]
   Genes: HADH

3905. (No8) (HMR_3416No8)
   1.52877e-06 prot_Q16836 [extracellular] + pmet_HMR_3416 [mitochondria] -> 11 acetyl-CoA [mitochondria] + 9 FADH2 [mitochondria] + 10 H+ [mitochondria] + 10 NADH [mitochondria]
   Genes: HADH

3906. (No8) (HMR_3421No8)
   1.52877e-06 prot_Q16836 [extracellular] + pmet_HMR_3421 [mitochondria] -> 11 acetyl-CoA [mitochondria] + 6 FADH2 [mitochondria] + 10 H+ [mitochondria] + 10 NADH [mitochondria]
   Genes: HADH

3907. (No8) (HMR_3422No8)
   1.52877e-06 prot_Q16836 [extracellular] + pmet_HMR_3422 [mitochondria] -> 11 acetyl-CoA [mitochondria] + 5 FADH2 [mitochondria] + 10 H+ [mitochondria] + 10 NADH [mitochondria]
   Genes: HADH

3908. (No8) (HMR_3423No8)
   1.37589e-06 prot_Q16836 [extracellular] + pmet_HMR_3423 [mitochondria] -> 10 acetyl-CoA [mitochondria] + 7 FADH2 [mitochondria] + 9 H+ [mitochondria] + 9 NADH [mitochondria]
   Genes: HADH

3909. (No8) (HMR_3424No8)
   1.52877e-06 prot_Q16836 [extracellular] + pmet_HMR_3424 [mitochondria] -> 11 acetyl-CoA [mitochondria] + 8 FADH2 [mitochondria] + 10 H+ [mitochondria] + 10 NADH [mitochondria]
   Genes: HADH

3910. (No8) (HMR_3425No8)
   1.52877e-06 prot_Q16836 [extracellular] + pmet_HMR_3425 [mitochondria] -> 11 acetyl-CoA [mitochondria] + 7 FADH2 [mitochondria] + 10 H+ [mitochondria] + 10 NADH [mitochondria]
   Genes: HADH

3911. (No8) (HMR_3426No8)
   1.22302e-06 prot_Q16836 [extracellular] + pmet_HMR_3426 [mitochondria] -> 9 acetyl-CoA [mitochondria] + 5 FADH2 [mitochondria] + 8 H+ [mitochondria] + 8 NADH [mitochondria]
   Genes: HADH

3912. (No8) (HMR_9719No8)
   1.22302e-06 prot_Q16836 [extracellular] + pmet_HMR_9719 [mitochondria] -> 9 acetyl-CoA [mitochondria] + 4 FADH2 [mitochondria] + 8 H+ [mitochondria] + 8 NADH [mitochondria]
   Genes: HADH

3913. (No8) (HMR_3427No8)
   1.37589e-06 prot_Q16836 [extracellular] + pmet_HMR_3427 [mitochondria] -> 10 acetyl-CoA [mitochondria] + 5 FADH2 [mitochondria] + 9 H+ [mitochondria] + 9 NADH [mitochondria]
   Genes: HADH

3914. (No8) (HMR_3428No8)
   1.37589e-06 prot_Q16836 [extracellular] + pmet_HMR_3428 [mitochondria] -> 10 acetyl-CoA [mitochondria] + 4 FADH2 [mitochondria] + 9 H+ [mitochondria] + 9 NADH [mitochondria]
   Genes: HADH

3915. (No8) (HMR_3429No8)
   1.52877e-06 prot_Q16836 [extracellular] + pmet_HMR_3429 [mitochondria] -> 11 acetyl-CoA [mitochondria] + 5 FADH2 [mitochondria] + 10 H+ [mitochondria] + 10 NADH [mitochondria]
   Genes: HADH

3916. (No8) (HMR_3430No8)
   1.52877e-06 prot_Q16836 [extracellular] + pmet_HMR_3430 [mitochondria] -> 11 acetyl-CoA [mitochondria] + 4 FADH2 [mitochondria] + 10 H+ [mitochondria] + 10 NADH [mitochondria]
   Genes: HADH

3917. (No8) (HMR_3431No8)
   1.37589e-06 prot_Q16836 [extracellular] + pmet_HMR_3431 [mitochondria] -> 10 acetyl-CoA [mitochondria] + 6 FADH2 [mitochondria] + 9 H+ [mitochondria] + 9 NADH [mitochondria]
   Genes: HADH

3918. (No8) (HMR_3432No8)
   1.52877e-06 prot_Q16836 [extracellular] + pmet_HMR_3432 [mitochondria] -> 11 acetyl-CoA [mitochondria] + 7 FADH2 [mitochondria] + 10 H+ [mitochondria] + 10 NADH [mitochondria]
   Genes: HADH

3919. (No8) (HMR_3433No8)
   1.52877e-06 prot_Q16836 [extracellular] + pmet_HMR_3433 [mitochondria] -> 11 acetyl-CoA [mitochondria] + 6 FADH2 [mitochondria] + 10 H+ [mitochondria] + 10 NADH [mitochondria]
   Genes: HADH

3920. (No3) (HMR_3172No3)
   1.52877e-07 prot_Q16836 [extracellular] + pmet_HMR_3172 [mitochondria] -> 3-oxoheneicosanoyl-CoA [mitochondria] + H+ [mitochondria] + NADH [mitochondria]
   Genes: HADH

3921. (No3) (HMR_3176No3)
   1.52877e-07 prot_Q16836 [extracellular] + pmet_HMR_3176 [mitochondria] -> 3-oxononadecanoyl-CoA [mitochondria] + H+ [mitochondria] + NADH [mitochondria]
   Genes: HADH

3922. (No3) (HMR_3180No3)
   1.52877e-07 prot_Q16836 [extracellular] + pmet_HMR_3180 [mitochondria] -> 3-oxoheptadecanoyl-CoA [mitochondria] + H+ [mitochondria] + NADH [mitochondria]
   Genes: HADH